Pyrimidine catabolism in Escherichia coli KTE47
Subsystem of AGORA2 Escherichia coli KTE47, a genome-scale metabolic model of Escherichia coli KTE47, version 2.01. It holds 17 reactions and 23 genes.

1. ATP:2-deoxy-5-hydroxymethylcytidine-5-diphosphate phosphotransferase (2DOHMC5DPT)
   2-Deoxy-5-hydroxymethylcytidine-5-diphosphate + ATP <=> 2-Deoxy-5-hydroxymethylcytidine-5-triphosphate + ADP  (cytosol)
   Genes: WP_001553278.1

2. ATP:5-hydroxymethyldeoxycytidylate phosphotransferase (5HMDOCPT)
   2-Deoxy-5-hydroxymethylcytidine-5-diphosphate + ADP <=> 2-Deoxy-5-hydroxymethylcytidine 5-phosphate + ATP  (cytosol)
   Genes: WP_001552516.1

3. Cytosine Deaminase (CSND), EC 3.5.4.1
   cytosine + Water + proton => Ammonium + uracil  (cytosol)
   Genes: A1S3_RS18995 or WP_001489599.1

4. Pyrimidine-Nucleoside Phosphorylase (Uracil) (PYNP2r), EC 2.4.2.2, 2.4.2.3
   hydrogenphosphate + Uridine <=> alpha-D-Ribose 1-phosphate + uracil  (cytosol)
   Genes: A1S3_RS01550 or WP_000045178.1

5. dCTP aminohydrolase (dUMP-forming) (DCTPAH)
   dCTP + 2 Water => dUMP + Ammonium + Diphosphate  (cytosol)
   Genes: A1S3_RS09985 or WP_000553553.1

6. 5-Nucleotidase (dUMP) (NTD1), EC 3.1.3.5, 3.1.3.89
   dUMP + Water => Deoxyuridine + hydrogenphosphate  (cytosol)
   Genes: (A1S3_RS00355 or A1S3_RS18390 or A1S3_RS00370 or A1S3_RS00365) or A1S3_RS07240

7. Dihydropyrimidinase (5, 6-Dihydrouracil) (DHPM1), EC 3.5.2.2
   5,6-dihydrouracil + Water => N-carbamoyl-beta-alaninate + proton  (cytosol)
   Genes: WP_001553389.1 or A1S3_RS22340

8. Dihydropyrimidinase (Dihydrothymine) (DHPM2), EC 3.5.2.2
   5,6-dihydrothymine + Water => 3-Ureidoisobutyrate + proton  (cytosol)
   Genes: WP_001553389.1 or A1S3_RS22340

9. DUTP Diphosphatase (DUTPDP), EC 3.6.1.-, 3.6.1.23, 3.6.1.9
   dUTP + Water => dUMP + proton + Diphosphate  (cytosol)
   Genes: (A1S3_RS02550 or WP_000976070.1) or (A1S3_RS05465 or WP_000892317.1 or WP_001296428.1)

10. 5-Methylcytosine aminohydrolase (MCSNAH1r), EC 3.5.4.1
   5-Methylcytosine + Water + proton => Ammonium + Thymine  (cytosol)
   Genes: A1S3_RS18995 or WP_001489599.1

11. Thymidine Phosphorylase (TMDPP), EC 2.4.2.2, 2.4.2.4
   hydrogenphosphate + Thymidine <=> 2-Deoxy-D-ribose 1-phosphate + Thymine  (cytosol)
   Genes: A1S3_RS21165 or WP_001552365.1

12. 5-Nucleotidase (UMP) (NTD2), EC 3.1.3.5
   Water + UMP => hydrogenphosphate + Uridine  (cytosol)
   Genes: A1S3_RS00365 or A1S3_RS00370 or A1S3_RS18390 or A1S3_RS00355

13. 5-Nucleotidase (dCMP) (NTD3), EC 3.1.3.5, 3.1.3.89
   dCMP + Water => Deoxycytidine + hydrogenphosphate  (cytosol)
   Genes: A1S3_RS00370 or A1S3_RS00365 or A1S3_RS18390 or A1S3_RS00355

14. Deoxycytidine Deaminase (DCYTD), EC 3.5.4.5
   Deoxycytidine + Water + proton => Deoxyuridine + Ammonium  (cytosol)
   Genes: (WP_000553553.1 or A1S3_RS09985) or A1S3_RS18155

15. 5-Nucleotidase (CMP) (NTD4), EC 3.1.3.5, 3.1.3.91
   CMP + Water => Cytidine + hydrogenphosphate  (cytosol)
   Genes: A1S3_RS18390 or A1S3_RS00355 or A1S3_RS00365 or A1S3_RS00370

16. Cytidine Deaminase (CYTD), EC 3.5.4.5
   Cytidine + Water + proton => Ammonium + Uridine  (cytosol)
   Genes: (WP_000553553.1 or A1S3_RS09985) or A1S3_RS18155

17. 5-Nucleotidase (dTMP) (NTD5), EC 3.1.3.35, 3.1.3.5, 3.1.3.89
   dTMP + Water => hydrogenphosphate + Thymidine  (cytosol)
   Genes: A1S3_RS00370 or A1S3_RS00365 or A1S3_RS18390 or A1S3_RS00355